Unassigned in Streptococcus mutans R221
Subsystem of AGORA2 Streptococcus mutans R221, a genome-scale metabolic model of Streptococcus mutans R221, version 2.01. It holds 4 reactions and 9 genes.

1. Oxaloacetate Decarboxylase (OAADC), EC 1.1.1.38, 1.1.1.40, 4.1.1.-, 4.1.1.3
   H+ + Oxaloacetate → CO2 + Pyruvate  (cytosol)
   Genes: SMU107_RS00425 or SMU107_RS00455 or SMU107_RS00450 or (WP_002277988.1 or SMU107_RS05285)

2. ATP:(R)-Glycerate 3-Phosphotransferase Ec:2.7.1.31 (r0339)
   ATP + D-glycerate → 3-Phospho-D-glycerate + ADP + H+  (cytosol)
   Genes: (SMU107_RS02945 or WP_002268959.1) or SMU107_RS05365

3. Isocitrate:NADP+ Oxidoreductase (Decarboxylating) Ec:1.1.1.42 (r0422)
   Isocitrate + NADP+ ⇌ oxalatosuccinate(3-) + H+ + NADPH  (cytosol)
   Genes: SMU107_RS04765

4. Oxalosuccinate:NADP+ Oxidoreductase (Decarboxylating) Ec:1.1.1.42 (r0082)
   oxalatosuccinate(3-) + H+ → 2-Oxoglutarate + CO2  (cytosol)
   Genes: SMU107_RS04765